Tetrahydrobiopterin in Homo sapiens
Subsystem of Generic genome-scale metabolic model of Homo sapiens (vttresearch/Comp2GPR), a genome-scale metabolic model of Homo sapiens. It holds 7 reactions and 6 genes.
The model file names no subsystems; reactions are grouped by the subsystem or pathway that their identifiers have in BiGG, VMH, KEGG or MetaCyc, so a group may be only a fragment of its pathway.

reaction | equation | compartment | EC | gene rule | PMID
GTP 7,8-8,9-dihydrolase | GTP + H2O -> 6-[(1S,2R)-1,2-dihydroxy-3-triphosphooxypropyl]-7,8-dihydropterin + formate + H+ | nucleus | 3.5.4.16 | GCH1 | 10727395
6-pyruvoyltetrahydropterin synthase | 6-[(1S,2R)-1,2-dihydroxy-3-triphosphooxypropyl]-7,8-dihydropterin -> 6-pyruvoyltetrahydropterin + triphosphate | nucleus | 4.2.3.12 | - | -
tetrahydrobiopterin:NADP+ oxidoreductase (6-pyruvoyltetrahydropterin-forming) | 6-pyruvoyltetrahydropterin + 2 H+ + 2 NADPH -> 2 NADP+ + tetrahydrobiopterin | nucleus | 1.1.1.153 | SPR | -
6-pyruvoyltetrahydropterin synthase | 6-[(1S,2R)-1,2-dihydroxy-3-triphosphooxypropyl]-7,8-dihydropterin -> 6-pyruvoyltetrahydropterin + triphosphate | cytosol | 4.2.3.12 | PTS | 7493990
tetrahydrobiopterin:NADP+ oxidoreductase (6-pyruvoyltetrahydropterin-forming) | 6-pyruvoyltetrahydropterin + 2 H+ + 2 NADPH <-> 2 NADP+ + tetrahydrobiopterin | cytosol | 1.1.1.153 | SPR | -
5,6,7,8-tetrahydrobiopterin:NAD+ oxidoreductase | dihydrobiopterin + H+ + NADH <-> NAD+ + tetrahydrobiopterin | cytosol | 1.5.1.34 | QDPR | 7317032
4a-hydroxytetrahydrobiopterin hydro-lyase | 4alpha-hydroxytetrahydrobiopterin -> dihydrobiopterin + H2O | cytosol | 4.2.1.96 | PCBD2 or PCBD1 | -